BIFIDOSHUNT2 in an organism or community that the file does not name
Subsystem of DP (cumbof/muODE), a genome-scale metabolic model of an organism or community that the file does not name. It holds 31 reactions and 10 genes.

1. ATP:acetate phosphotransferase (rxn00225_c0), EC 2.7.2.1
   ATP + Acetate ⇌ ADP + Acetylphosphate  (cytosol)
   Genes: DS996359_1_374

2. 2-phospho-D-glycerate hydro-lyase (phosphoenolpyruvate-forming) (rxn00459_c0), EC 4.2.1.11
   2-Phospho-D-glycerate ⇌ H2O + Phosphoenolpyruvate  (cytosol)
   Genes: DS996359_1_323

3. ATP:pyruvate 2-O-phosphotransferase (rxn00148_c0), EC 2.7.1.40
   H+ + ADP + Phosphoenolpyruvate → Pyruvate + ATP  (cytosol)
   Genes: DS996351_1_279

4. (S)-Lactate:NAD+ oxidoreductase (rxn00499_c0), EC 1.1.1.27
   NAD + L-Lactate ⇌ H+ + Pyruvate + NADH  (cytosol)
   Genes: DS996359_1_550

5. GTP:pyruvate 2-O-phosphotransferase (rxn00304_c0), EC 2.7.1.40
   H+ + Phosphoenolpyruvate + GDP → Pyruvate + GTP  (cytosol)
   Genes: DS996351_1_279

6. CTP:pyruvate 2-O-phosphotransferase (rxn00411_c0), EC 2.7.1.40
   H+ + Phosphoenolpyruvate + CDP → Pyruvate + CTP  (cytosol)
   Genes: DS996351_1_279

7. UTP:pyruvate 2-O-phosphotransferase (rxn00460_c0), EC 2.7.1.40
   H+ + UDP + Phosphoenolpyruvate → Pyruvate + UTP  (cytosol)
   Genes: DS996351_1_279

8. ITP:pyruvate 2-O-phosphotransferase (rxn00517_c0), EC 2.7.1.40
   H+ + Phosphoenolpyruvate + IDP → Pyruvate + ITP  (cytosol)
   Genes: DS996351_1_279

9. dATP:pyruvate 2-O-phosphotransferase (rxn00840_c0), EC 2.7.1.40
   H+ + Phosphoenolpyruvate + dADP → Pyruvate + dATP  (cytosol)
   Genes: DS996351_1_279

10. dGTP:pyruvate 2-O-phosphotransferase (rxn01354_c0), EC 2.7.1.40
   H+ + Phosphoenolpyruvate + dGDP → Pyruvate + dGTP  (cytosol)
   Genes: DS996351_1_279

11. NTP:pyruvate O2-phosphotransferase (rxn01667_c0), EC 2.7.1.40
   H+ + Phosphoenolpyruvate + NDP → Pyruvate + NTP  (cytosol)
   Genes: DS996351_1_279

12. D-glucose-6-phosphate aldose-ketose-isomerase (rxn00558_c0), EC 5.3.1.9
   D-glucose-6-phosphate ⇌ D-fructose-6-phosphate  (cytosol)
   Genes: DS996361_1_34

13. D-Fructose 6-phosphate:D-glyceraldehyde-3-phosphate glycolaldehyde transferase (rxn00785_c0), EC 2.2.1.1
   D-fructose-6-phosphate + Glyceraldehyde3-phosphate ⇌ D-Xylulose5-phosphate + D-Erythrose4-phosphate  (cytosol)
   Genes: DS996359_1_610

14. Sedoheptulose-7-phosphate:D-glyceraldehyde-3-phosphate glycolaldehyde transferase (rxn01200_c0), EC 2.2.1.1
   Glyceraldehyde3-phosphate + Sedoheptulose7-phosphate ⇌ ribose-5-phosphate + D-Xylulose5-phosphate  (cytosol)
   Genes: DS996359_1_610

15. sedoheptulose-7-phosphate:D-glyceraldehyde-3-phosphate glycolaldehydetransferase (rxn04443_c0), EC 2.2.1.1
   ribose-5-phosphate + Aminofructose 6-phosphate ⇌ Sedoheptulose7-phosphate + Iminoerythrose 4-phosphate  (cytosol)
   Genes: DS996359_1_610

16. D-Sedoheptulose-7-phosphate:thiamin diphosphate glycolaldehydetransferase (rxn04678_c0), EC 2.2.1.1
   TPP + Sedoheptulose7-phosphate ⇌ ribose-5-phosphate + 2-(1,2-Dihydroxyethyl)-TPP  (cytosol)
   Genes: DS996359_1_610

17. D-xylulose-5-phosphate:thiamin diphosphate glycolaldehydetransferase (rxn04676_c0), EC 2.2.1.1
   TPP + D-Xylulose5-phosphate ⇌ Glyceraldehyde3-phosphate + 2-(1,2-Dihydroxyethyl)-TPP  (cytosol)
   Genes: DS996359_1_610

18. D-Glyceraldehyde-3-phosphate:NAD+ oxidoreductase(phosphorylating) (rxn00781_c0), EC 1.2.1.12
   Phosphate + NAD + Glyceraldehyde3-phosphate ⇌ H+ + NADH + 1,3-Bisphospho-D-glycerate  (cytosol)
   Genes: DS996359_1_314 or DS996359_1_86

19. ATP:3-phospho-D-glycerate 1-phosphotransferase (rxn01100_c0), EC 2.7.2.3
   ATP + 3-Phosphoglycerate ⇌ ADP + 1,3-Bisphospho-D-glycerate  (cytosol)
   Genes: DS996359_1_609

20. 3-phospho-D-glycerate 1,2-phosphomutase (rxn01216_c0), EC 5.4.2.11
   H+ + 1,3-Bisphospho-D-glycerate → DPG  (cytosol)

21. 2,3-bisphospho-D-glycerate 2-phosphohydrolase (rxn01104_c0), EC 5.4.2.11
   H2O + DPG → Phosphate + 2 H+ + 3-Phosphoglycerate  (cytosol)

22. 2-Phospho-D-glycerate 2,3-phosphomutase (rxn01106_c0), EC 5.4.2.12
   2-Phospho-D-glycerate ⇌ 3-Phosphoglycerate  (cytosol)
   Genes: DS996351_1_56

23. Sedoheptulose-7-phosphate:D-glyceraldehyde-3-phosphate glycolaldehyde transferase (rxn15228_c0), EC 2.2.1.1
   Glyceraldehyde3-phosphate + Sedoheptulose7-phosphate ⇌ D-Xylulose5-phosphate + alpha-D-Ribose 5-phosphate  (cytosol)
   Genes: DS996359_1_610

24. beta-D-Fructose 6-phosphate:D-glyceraldehyde-3-phosphate glycolaldehyde transferase (rxn15271_c0), EC 2.2.1.1
   Glyceraldehyde3-phosphate + 6-O-phosphonato-beta-D-fructofuranose ⇌ D-Xylulose5-phosphate + D-Erythrose4-phosphate  (cytosol)
   Genes: DS996359_1_610

25. sedoheptulose-7-phosphate:D-glyceraldehyde-3-phosphate glycolaldehydetransferase (rxn15630_c0), EC 2.2.1.1
   Aminofructose 6-phosphate + alpha-D-Ribose 5-phosphate ⇌ Sedoheptulose7-phosphate + Iminoerythrose 4-phosphate  (cytosol)
   Genes: DS996359_1_610

26. D-Sedoheptulose-7-phosphate:thiamin diphosphate glycolaldehydetransferase (rxn15640_c0), EC 2.2.1.1
   TPP + Sedoheptulose7-phosphate ⇌ 2-(1,2-Dihydroxyethyl)-TPP + alpha-D-Ribose 5-phosphate  (cytosol)
   Genes: DS996359_1_610

27. beta-D-Glucose 6-phosphate ketol-isomerase (rxn02380_c0), EC 5.3.1.9
   beta-D-Glucose 6-phosphate ⇌ D-fructose-6-phosphate  (cytosol)
   Genes: DS996361_1_34

28. alpha-D-Glucose 6-phosphate ketol-isomerase (rxn01977_c0), EC 5.3.1.9
   D-glucose-6-phosphate ⇌ beta-D-Glucose 6-phosphate  (cytosol)
   Genes: DS996361_1_34

29. 3-Mercaptolactate:NAD+ oxidoreductase (rxn02228_c0), EC 1.1.1.27
   NAD + 3-Mercaptolactate ⇌ H+ + NADH + Mercaptopyruvate  (cytosol)
   Genes: DS996359_1_550

30. 3-Phospho-D-erythronate hydro-lyase (rxn02936_c0), EC 4.2.1.11
   3-Phospho-D-erythronate ⇌ H2O + Phosphoenol-4-deoxy-3-tetrulosonate  (cytosol)
   Genes: DS996359_1_323

31. alpha-D-Glucose 6-phosphate ketol-isomerase (rxn15364_c0), EC 5.3.1.9
   6-O-phosphonato-alpha-D-glucopyranose ⇌ 6-O-phosphonato-beta-D-fructofuranose  (cytosol)
   Genes: DS996361_1_34